One subsystem of Enterobacter-Hormaechei (paromita98/RECONSTRUCTION-OF-GENOME-SCALE-METABOLIC-MODEL), a genome-scale metabolic model of Enterobacter hormaechei: 26 reactions and 13 genes.

1. NAD+ phosphohydrolase, EC 3.6.1.22
   H2O + NAD -> 2 H+ + AMP + Nicotinamide ribonucleotide  (cytosol)
   Genes: NZ_CP035385_1_129073_128618 or NZ_CP035385_1_267231_268001 or NZ_CP035385_1_3602871_3603293 or NZ_CP035385_1_4313030_4312440

2. ATP:nicotinamide-nucleotide adenylyltransferase, EC 2.7.7.1
   ATP + Nicotinamide ribonucleotide <-> PPi + NAD  (cytosol)
   Genes: NZ_CP035385_1_1264856_1264218 or NZ_CP035385_1_627656_628882

3. Nicotinamide ribonucleotide phosphohydrolase, EC 3.1.3.5
   H2O + Nicotinamide ribonucleotide -> Phosphate + N-Ribosylnicotinamide  (cytosol)
   Genes: NZ_CP035385_1_1094087_1095736 or NZ_CP035385_1_1285077_1284328 or NZ_CP035385_1_3691466_3690717

4. Adenosine 5'-monophosphate phosphohydrolase, EC 3.1.3.5
   H2O + AMP -> Phosphate + Adenosine  (cytosol)
   Genes: NZ_CP035385_1_1094087_1095736 or NZ_CP035385_1_1285077_1284328 or NZ_CP035385_1_3691466_3690717

5. Cytidine-5'-monophosphate phosphohydrolase, EC 3.1.3.5
   H2O + CMP -> Phosphate + Cytidine  (cytosol)
   Genes: NZ_CP035385_1_1094087_1095736 or NZ_CP035385_1_1285077_1284328 or NZ_CP035385_1_3691466_3690717

6. Uridine 5'-monophosphate phosphohydrolase, EC 3.1.3.5
   H2O + UMP -> Phosphate + Uridine  (cytosol)
   Genes: NZ_CP035385_1_1094087_1095736 or NZ_CP035385_1_1285077_1284328 or NZ_CP035385_1_3691466_3690717

7. Uridine ribohydrolase, EC 3.2.2.3
   H2O + Uridine <-> Uracil + D-Ribose  (cytosol)
   Genes: NZ_CP035385_1_1270762_1269830

8. Uridine ribohydrolase, EC 3.2.2.3
   H2O + Uridine <-> Uracil + beta-D-Ribofuranose  (cytosol)
   Genes: NZ_CP035385_1_1270762_1269830

9. Inosine 5'-monophosphate phosphohydrolase, EC 3.1.3.5
   H2O + IMP -> Phosphate + Inosine  (cytosol)
   Genes: NZ_CP035385_1_1094087_1095736 or NZ_CP035385_1_1285077_1284328 or NZ_CP035385_1_3691466_3690717

10. Guanosine 5'-monophosphate phosphohydrolase, EC 3.1.3.5
   H2O + GMP -> Phosphate + Guanosine  (cytosol)
   Genes: NZ_CP035385_1_1094087_1095736 or NZ_CP035385_1_1285077_1284328 or NZ_CP035385_1_3691466_3690717

11. Nicotinamide amidohydrolase, EC 3.5.1.19
   H2O + Nicotinamide -> NH3 + Niacin  (cytosol)
   Genes: NZ_CP035385_1_1898198_1897560

12. Nicotinate D-ribonucleotide:diphosphate phosphoribosyltransferase, EC 6.3.4.21, 2.4.2.11
   PRPP + Niacin -> PPi + Nicotinate ribonucleotide  (cytosol)
   Genes: NZ_CP035385_1_1586185_1584986

13. ATP:nicotinamide-nucleotide adenylyltransferase, EC 2.7.7.1
   ATP + Nicotinate ribonucleotide <-> PPi + Deamido-NAD  (cytosol)
   Genes: NZ_CP035385_1_1264856_1264218 or NZ_CP035385_1_627656_628882

14. deamido-NAD+:ammonia ligase (AMP-forming), EC 6.3.1.5
   NH3 + ATP + Deamido-NAD -> PPi + 2 H+ + NAD + AMP  (cytosol)
   Genes: NZ_CP035385_1_1924519_1923698

15. Deamino-NAD+ nucleotidohydrolase, EC 3.6.1.22
   H2O + Deamido-NAD -> 2 H+ + AMP + Nicotinate ribonucleotide  (cytosol)
   Genes: NZ_CP035385_1_129073_128618 or NZ_CP035385_1_267231_268001 or NZ_CP035385_1_3602871_3603293 or NZ_CP035385_1_4313030_4312440

16. Nicotinate D-ribonucleotide phosphohydrolase, EC 3.1.3.5
   H2O + Nicotinate ribonucleotide -> Phosphate + Nicotinate D-ribonucleoside  (cytosol)
   Genes: NZ_CP035385_1_1094087_1095736 or NZ_CP035385_1_1285077_1284328 or NZ_CP035385_1_3691466_3690717

17. ATP:beta-D-ribosylnicotinate 5-phosphotransferase, EC 2.7.1.22
   ATP + Nicotinate D-ribonucleoside -> H+ + ADP + Nicotinate ribonucleotide  (cytosol)
   Genes: NZ_CP035385_1_627656_628882

18. nicotinic acid mononucleotide pyrophosphorylase, EC 6.3.4.21, 2.4.2.11
   H2O + ATP + PRPP + Niacin -> PPi + Phosphate + H+ + ADP + Nicotinate ribonucleotide  (cytosol)
   Genes: NZ_CP035385_1_1586185_1584986

19. Thymidylate 5'-phosphohydrolase, EC 3.1.3.5
   H2O + dTMP -> Phosphate + Thymidine  (cytosol)
   Genes: NZ_CP035385_1_1094087_1095736 or NZ_CP035385_1_1285077_1284328 or NZ_CP035385_1_3691466_3690717

20. 2'-Deoxycytidine 5'-monophosphate phosphohydrolase, EC 3.1.3.5
   H2O + dCMP -> Phosphate + Deoxycytidine  (cytosol)
   Genes: NZ_CP035385_1_1094087_1095736 or NZ_CP035385_1_1285077_1284328 or NZ_CP035385_1_3691466_3690717

21. 2'-Deoxyguanosine 5'-monophosphate phosphohydrolase, EC 3.1.3.5
   H2O + dGMP -> Phosphate + Deoxyguanosine  (cytosol)
   Genes: NZ_CP035385_1_1094087_1095736 or NZ_CP035385_1_1285077_1284328 or NZ_CP035385_1_3691466_3690717

22. 2'-Deoxyadenosine 5'-monophosphate phosphohydrolase, EC 3.1.3.5
   H2O + dAMP -> Phosphate + Deoxyadenosine  (cytosol)
   Genes: NZ_CP035385_1_1094087_1095736 or NZ_CP035385_1_1285077_1284328 or NZ_CP035385_1_3691466_3690717

23. 2'-Deoxyuridine 5'-monophosphate phosphohydrolase, EC 3.1.3.5
   H2O + dUMP -> Phosphate + Deoxyuridine  (cytosol)
   Genes: NZ_CP035385_1_1094087_1095736 or NZ_CP035385_1_1285077_1284328 or NZ_CP035385_1_3691466_3690717

24. Xanthosine 5'-phosphate phosphohydrolase, EC 3.1.3.5
   H2O + XMP -> Phosphate + Xanthosine  (cytosol)
   Genes: NZ_CP035385_1_1094087_1095736 or NZ_CP035385_1_1285077_1284328 or NZ_CP035385_1_3691466_3690717

25. 5'-ribonucleotide phosphohydrolase, EC 3.1.3.5
   H2O + 5'-Ribonucleotide -> Phosphate + H+ + Ribonucleoside  (cytosol)
   Genes: NZ_CP035385_1_1094087_1095736 or NZ_CP035385_1_1285077_1284328 or NZ_CP035385_1_3691466_3690717

26. 5'-nucleotidase (dIMP), EC 3.1.3.5
   H2O + dIMP -> Phosphate + Deoxyinosine  (cytosol)
   Genes: NZ_CP035385_1_1094087_1095736 or NZ_CP035385_1_1285077_1284328 or NZ_CP035385_1_3691466_3690717

Genes: NZ_CP035385_1_129073_128618, NZ_CP035385_1_267231_268001, NZ_CP035385_1_3602871_3603293, NZ_CP035385_1_4313030_4312440, NZ_CP035385_1_1264856_1264218, NZ_CP035385_1_627656_628882, NZ_CP035385_1_1094087_1095736, NZ_CP035385_1_1285077_1284328, NZ_CP035385_1_3691466_3690717, NZ_CP035385_1_1924519_1923698, NZ_CP035385_1_1270762_1269830, NZ_CP035385_1_1898198_1897560, NZ_CP035385_1_1586185_1584986

Subsystem: pyridine nucleotide cycling (plants)